AGORA2 Salmonella enterica subsp enterica serovar Newport str CVM 21539: Drug metabolism
Organism: Salmonella enterica subsp enterica serovar Newport str CVM 21539
11 reactions and 2 genes.

1. 5-aminosalicylic acid acetylation
   5-Aminosalicylic Acid (Mesalamine) + Acetyl-CoA => N-Acetyl-5-Aminosalicylic Acid + CoA  (cytosol)
   Genes: 789644.3.3974_48.peg

2. Chloramphenicol Microbiota nitroreduction, periplasmatic
   Chloramphenicol [periplasm] + H+ [cytosol] + NADPH [cytosol] <=> H2O [cytosol] + NADP+ [cytosol] + Nitrosochloramphenicol [periplasm]

3. Cytochrome Cbb3 oxidase (Ubiquinol), periplasmatic
   4 H+ [cytosol] + 0.5 O2 [cytosol] + Ubiquinol-8 [cytosol] => H2O [cytosol] + 4 H+ [periplasm] + Ubiquinone-8 [cytosol]

4. Clonazepam Microbiota nitroreduction, periplasmatic
   Clonazepam [periplasm] + 3 H+ [cytosol] + 3 NADPH [cytosol] <=> 7-Aminoclonazepam [periplasm] + 2 H2O [cytosol] + 3 NADP+ [cytosol]

5. Cytosine Deaminase (5-Fluorocytosine)
   5-Fluorocytosine + H2O + H+ => 5-Fluorouracil + Ammonium  (cytosol)
   Genes: 789644.3.2432.peg

6. H+/K+ Gastric/Non-Gastric P-ATPase And ABC ATPase, periplasmatic, EC 3.6.3.10, 3.6.3.12
   ATP [cytosol] + H2O [cytosol] + potassium [periplasm] => ADP [cytosol] + H+ [periplasm] + potassium [cytosol] + phosphate [cytosol]

7. 5-aminosalicylic acid acetylation
   Acetyl-CoA + Isoniazid <=> N-Acetylisoniazid + CoA  (cytosol)
   Genes: 789644.3.3974_48.peg

8. Nitrazepam Microbiota nitroreduction, periplasmatic
   3 H+ [periplasm] + 3 NADPH [cytosol] + Nitrazepam, Benzalin, Neozepam [periplasm] <=> 7-Amino Nitrozepam [periplasm] + 2 H2O [periplasm] + 3 NADP+ [cytosol]

9. Selenate reductase (2-demethylmenaquinone), periplasmatic
   2-Demethylmenaquinol 8 [cytosol] + selenate [periplasm] => 2-Demethylmenaquinone 8 [cytosol] + H2O [periplasm] + selenite [periplasm]

10. Selenate reductase (Menaquinol), periplasmatic
   Menaquinol 8 [cytosol] + selenate [periplasm] => H2O [periplasm] + Menaquinone 8 [cytosol] + selenite [periplasm]

11. NAD(P) transhydrogenase, periplasmatic, EC 1.6.1.1
   2 H+ [periplasm] + NADH [cytosol] + NADP+ [cytosol] => 2 H+ [cytosol] + NAD+ [cytosol] + NADPH [cytosol]

Genes: 789644.3.3974_48.peg, 789644.3.2432.peg